# Metabolic pathways - Halomonas profundus (part 5 of 10)
KEGG pathway hpro01100
Organism: Halomonas profundus (Prokaryotes > Bacteria > other Gammaproteobacteria > Halomonas)
The steps and any description are KEGG's general ones. This genome's genes are matched to them by orthology.

## Reductive pentose phosphate cycle (Calvin cycle) (module M00165, partly present)
5) D-Glyceraldehyde 3-phosphate + Glycerone phosphate <=> D-Fructose 1,6-bisphosphate. Reaction R01068 (fba, LMS44_19860), as in step 4 of module M00001.
6) D-Fructose 1,6-bisphosphate <=> D-Fructose 6-phosphate. Reaction R00762. No gene is listed for this step.
7) D-Fructose 6-phosphate + D-Glyceraldehyde 3-phosphate <=> D-Erythrose 4-phosphate + D-Xylulose 5-phosphate. Reaction R01067 (tkt), as in step 1 of module M00007.
8) D-Erythrose 4-phosphate + Glycerone phosphate <=> Sedoheptulose 1,7-bisphosphate. Sedoheptulose 1,7-bisphosphate <=> Glycerone phosphate + D-Erythrose 4-phosphate (R01829, EC 4.1.2.13). Catalysed by fructose-bisphosphate aldolase, class II: fba; fructose-bisphosphate aldolase, class I: LMS44_19860.
9) From the product of step 7: D-Erythrose 4-phosphate + D-Fructose 6-phosphate <=> Sedoheptulose 7-phosphate + D-Glyceraldehyde 3-phosphate. Reaction R08575 (tal), as in step 2 of module M00007.
10) From the product of step 8: Sedoheptulose 1,7-bisphosphate <=> Sedoheptulose 7-phosphate. Reaction R01845. No gene is listed for this step.
11) Sedoheptulose 7-phosphate + D-Glyceraldehyde 3-phosphate <=> D-Ribose 5-phosphate + D-Xylulose 5-phosphate. Reaction R01641 (tkt), as in step 3 of module M00007.
12) D-Ribose 5-phosphate <=> D-Ribulose 5-phosphate. Reaction R01056 (rpiA, LMS44_16225), as in step 5 of module M00007.
13) From the product of step 11: D-Xylulose 5-phosphate <=> D-Ribulose 5-phosphate. Reaction R01529 (rpe), as in step 4 of module M00007.
14) D-Ribulose 5-phosphate <=> D-Ribulose 1,5-bisphosphate. ATP + D-Ribulose 5-phosphate <=> ADP + D-Ribulose 1,5-bisphosphate (R01523, EC 2.7.1.19). Catalysed by phosphoribulokinase: LMS44_14875.

## Cobalamin biosynthesis, aerobic, uroporphyrinogen III => precorrin 2 => cobyrinate a,c-diamide (module M00925, partly present)
1) Uroporphyrinogen III <=> Precorrin 2. Reaction R03194 (cobA, LMS44_22815), as in step 6 of module M00846.
2) Precorrin 2 <=> Precorrin 3A. S-Adenosyl-L-methionine + Precorrin 2 <=> S-Adenosyl-L-homocysteine + Precorrin 3A + H+ (R03948, EC 2.1.1.130). Catalysed by precorrin-2/cobalt-factor-2 C20-methyltransferase: cobI (LMS44_13460).
3) Precorrin 3A <=> Precorrin 3B. Precorrin 3A + Oxygen + NADH + H+ <=> Precorrin 3B + NAD+ + H2O (R05217, EC 1.14.13.83). Catalysed by precorrin-3B synthase: LMS44_13470.
4) Precorrin 3B <=> Precorrin 4. S-Adenosyl-L-methionine + Precorrin 3B <=> S-Adenosyl-L-homocysteine + Precorrin 4 (R05180, EC 2.1.1.131). Catalysed by precorrin-3B C17-methyltransferase / cobalt-factor III methyltransferase: cobJ (LMS44_13455).
5) Precorrin 4 <=> Precorrin 5. S-Adenosyl-L-methionine + Precorrin 4 <=> S-Adenosyl-L-homocysteine + Precorrin 5 (R05181, EC 2.1.1.133). Catalysed by precorrin-4/cobalt-precorrin-4 C11-methyltransferase: cobM (LMS44_13435).
6) Precorrin 5 <=> Precorrin 6X. Precorrin 6X + Acetate + S-Adenosyl-L-homocysteine <=> Precorrin 5 + S-Adenosyl-L-methionine + H2O (R05219, EC 2.1.1.152). Catalysed by precorrin-6A synthase: cobF (LMS44_13430).
7) Precorrin 6X <=> Precorrin 6Y. Precorrin 6Y + NADP+ <=> Precorrin 6X + NADPH + H+ (R05150, EC 1.3.1.54). Catalysed by precorrin-6A/cobalt-precorrin-6A reductase: LMS44_13450.
8) Precorrin 6Y <=> Precorrin 8X. 2 S-Adenosyl-L-methionine + Precorrin 6Y <=> 2 S-Adenosyl-L-homocysteine + Precorrin 8X + CO2 (R05149, EC 2.1.1.132). Catalysed by precorrin-6B C5,15-methyltransferase / cobalt-precorrin-6B C5,C15-methyltransferase: cbiE (LMS44_13445).
9) Precorrin 8X <=> Hydrogenobyrinate (R05177, EC 5.4.99.61). Catalysed by precorrin-8X/cobalt-precorrin-8 methylmutase: LMS44_13465.
10) Hydrogenobyrinate <=> Hydrogenobyrinate a,c diamide. Hydrogenobyrinate + 2 L-Glutamine + 2 ATP + 2 H2O <=> Hydrogenobyrinate a,c diamide + 2 Orthophosphate + 2 L-Glutamate + 2 ADP (R05224, EC 6.3.5.9). Catalysed by cobyrinic acid a,c-diamide synthase: LMS44_13485.
11) Hydrogenobyrinate a,c diamide <=> Cob(II)yrinate a,c diamide. Hydrogenobyrinate a,c diamide + Cobalt ion + ATP + H2O <=> Cob(II)yrinate a,c diamide + Orthophosphate + ADP + H+ (R05227, EC 6.6.1.2). Catalysed by cobaltochelatase CobN: cobN (LMS44_13475).

## Cobalamin biosynthesis, anaerobic, uroporphyrinogen III => sirohydrochlorin => cobyrinate a,c-diamide (module M00924, partly present)
1) Uroporphyrinogen III <=> Precorrin 2. Reaction R03194 (cobA, LMS44_22815), as in step 6 of module M00846.
2) Precorrin 2 <=> Sirohydrochlorin. Reaction R03947 (cobA), as in step 7 of module M00846.
3) Sirohydrochlorin <=> Cobalt-sirohydrochlorin. Reaction R05807. No gene is listed for this step.
4) Cobalt-sirohydrochlorin <=> Cobalt-factor III. Cobalt-sirohydrochlorin + S-Adenosyl-L-methionine <=> Cobalt-factor III + S-Adenosyl-L-homocysteine (R05808, EC 2.1.1.151). Catalysed by precorrin-2/cobalt-factor-2 C20-methyltransferase: cobI.
5) Cobalt-factor III <=> Cobalt-precorrin 4. S-Adenosyl-L-methionine + Cobalt-factor III + Reduced acceptor <=> S-Adenosyl-L-homocysteine + Cobalt-precorrin 4 + Acceptor (R11580, EC 2.1.1.272). Catalysed by precorrin-3B C17-methyltransferase / cobalt-factor III methyltransferase: cobJ.
6) Cobalt-precorrin 4 <=> Cobalt-precorrin 5A. Cobalt-precorrin 4 + S-Adenosyl-L-methionine <=> Cobalt-precorrin 5A + S-Adenosyl-L-homocysteine (R05810, EC 2.1.1.271). Catalysed by precorrin-4/cobalt-precorrin-4 C11-methyltransferase: cobM.
7) Cobalt-precorrin 5A <=> Cobalt-precorrin 5B. Cobalt-precorrin 5A + H2O <=> Cobalt-precorrin 5B + Acetaldehyde (R07772, EC 3.7.1.12). Catalysed by cobalt-precorrin 5A hydrolase: LMS44_13440.
8) Cobalt-precorrin 5B <=> Cobalt-precorrin 6. Reaction R07773. No gene is listed for this step.
9) Cobalt-precorrin 6 <=> Cobalt-dihydro-precorrin 6. Cobalt-precorrin 6 + NADH + H+ <=> Cobalt-dihydro-precorrin 6 + NAD+ (R05812, EC 1.3.1.106). Catalysed by precorrin-6A/cobalt-precorrin-6A reductase: LMS44_13450.
10) Cobalt-dihydro-precorrin 6 <=> Cobalt-precorrin 7. Cobalt-dihydro-precorrin 6 + S-Adenosyl-L-methionine <=> Cobalt-precorrin 7 + S-Adenosyl-L-homocysteine + CO2 (R07774, EC 2.1.1.196). Catalysed by precorrin-6B C5,15-methyltransferase / cobalt-precorrin-6B C5,C15-methyltransferase: cbiE.
11) Cobalt-precorrin 7 <=> Cobalt-precorrin 8. Cobalt-precorrin 7 + S-Adenosyl-L-methionine <=> Cobalt-precorrin 8 + S-Adenosyl-L-homocysteine (R07775, EC 2.1.1.289). Catalysed by precorrin-6B C5,15-methyltransferase / cobalt-precorrin-6B C5,C15-methyltransferase: cbiE.
12) Cobalt-precorrin 8 <=> Cobyrinate (R05814, EC 5.4.99.60). Catalysed by precorrin-8X/cobalt-precorrin-8 methylmutase: LMS44_13465.
13) Cobyrinate <=> Cob(II)yrinate a,c diamide. Cobyrinate + 2 L-Glutamine + 2 ATP + 2 H2O <=> Cob(II)yrinate a,c diamide + 2 L-Glutamate + 2 ADP + 2 Orthophosphate (R05815, EC 6.3.5.11). Catalysed by cobyrinic acid a,c-diamide synthase: LMS44_13485.

## Methionine salvage pathway (module M00034, partly present)
1) L-Methionine <=> S-Adenosyl-L-methionine. Orthophosphate + Diphosphate + S-Adenosyl-L-methionine <=> ATP + L-Methionine + H2O (R00177, EC 2.5.1.6). Catalysed by S-adenosylmethionine synthetase: metK (LMS44_00295).
2) S-Adenosyl-L-methionine <=> S-Adenosylmethioninamine. Reaction R00178 (speD), as in step 3 of module M00133.
3) S-Adenosylmethioninamine <=> 5'-Methylthioadenosine. Reaction R01920 (speE), as in step 4 of module M00133.
4) 5'-Methylthioadenosine <=> 5-Methylthio-D-ribose. 5'-Methylthioadenosine + H2O <=> Adenine + 5-Methylthio-D-ribose (R01401, EC 3.2.2.9). Catalysed by adenosylhomocysteine nucleosidase: mtnN (LMS44_11090).
5) 5-Methylthio-D-ribose <=> S-Methyl-5-thio-D-ribose 1-phosphate. ATP + 5-Methylthio-D-ribose <=> ADP + S-Methyl-5-thio-D-ribose 1-phosphate (R04143, EC 2.7.1.100). Catalysed by 5-methylthioribose kinase: mtnK (LMS44_19405).
Alternative to steps 4-5: 5'-Methylthioadenosine <=> S-Methyl-5-thio-D-ribose 1-phosphate. 5'-Methylthioadenosine + Orthophosphate <=> Adenine + S-Methyl-5-thio-D-ribose 1-phosphate (R01402, EC 2.4.2.28). Catalysed by purine-nucleoside/S-methyl-5'-thioadenosine phosphorylase / adenosine deaminase: pgeF.
6) S-Methyl-5-thio-D-ribose 1-phosphate <=> S-Methyl-5-thio-D-ribulose 1-phosphate (R04420, EC 5.3.1.23). Catalysed by methylthioribose-1-phosphate isomerase: mtnA (LMS44_19385).
7) S-Methyl-5-thio-D-ribulose 1-phosphate <=> 2,3-Diketo-5-methylthiopentyl-1-phosphate. S-Methyl-5-thio-D-ribulose 1-phosphate <=> 2,3-Diketo-5-methylthiopentyl-1-phosphate + H2O (R07392, EC 4.2.1.109). Catalysed by methylthioribulose-1-phosphate dehydratase: mtnB (LMS44_19390).
8) 2,3-Diketo-5-methylthiopentyl-1-phosphate <=> 2-Hydroxy-3-keto-5-methylthiopentenyl-1-phosphate. Reaction R07393. No gene is listed for this step.
9) 2-Hydroxy-3-keto-5-methylthiopentenyl-1-phosphate <=> 1,2-Dihydroxy-5-(methylthio)pent-1-en-3-one. Reaction R07394. No gene is listed for this step.
Alternative to steps 8-9: 2,3-Diketo-5-methylthiopentyl-1-phosphate <=> 1,2-Dihydroxy-5-(methylthio)pent-1-en-3-one. 2,3-Diketo-5-methylthiopentyl-1-phosphate + H2O <=> 1,2-Dihydroxy-5-(methylthio)pent-1-en-3-one + Orthophosphate (R07395, EC 3.1.3.77). Catalysed by enolase-phosphatase E1: mtnC (LMS44_19395).
10) 1,2-Dihydroxy-5-(methylthio)pent-1-en-3-one <=> 4-Methylthio-2-oxobutanoic acid. 1,2-Dihydroxy-5-(methylthio)pent-1-en-3-one + Oxygen <=> 4-Methylthio-2-oxobutanoic acid + Formate (R07364, EC 1.13.11.54). Catalysed by 1,2-dihydroxy-3-keto-5-methylthiopentene dioxygenase: LMS44_19400.
11) 4-Methylthio-2-oxobutanoic acid => L-Methionine. Reaction R07396 or R12507. No gene is listed for this step.

## Pentose phosphate pathway (Pentose phosphate cycle) (module M00004, partly present)
1) beta-D-Glucose 6-phosphate <=> D-Glucono-1,5-lactone 6-phosphate. Reaction R02736 (zwf), as in step 1 of module M00008. Alternatively: beta-D-Glucose 6-phosphate + NAD+ <=> D-Glucono-1,5-lactone 6-phosphate + NADH + H+ (R10907, EC 1.1.1.363). Catalysed by glucose-6-phosphate 1-dehydrogenase: zwf.
2) D-Glucono-1,5-lactone 6-phosphate <=> 6-Phospho-D-gluconate. Reaction R02035 (pgl), as in step 2 of module M00008.
3) 6-Phospho-D-gluconate <=> D-Ribulose 5-phosphate. Reaction R01528 or R10221. No gene is listed for this step.
4) D-Ribulose 5-phosphate <=> D-Xylulose 5-phosphate. Reaction R01529 (rpe), as in step 4 of module M00007.
5) From the product of step 3: D-Ribulose 5-phosphate <=> D-Ribose 5-phosphate. Reaction R01056 (rpiA, LMS44_16225), as in step 5 of module M00007.
6) D-Ribose 5-phosphate + D-Xylulose 5-phosphate <=> Sedoheptulose 7-phosphate + D-Glyceraldehyde 3-phosphate. Reaction R01641 (tkt), as in step 3 of module M00007.
7) Sedoheptulose 7-phosphate + D-Glyceraldehyde 3-phosphate <=> D-Erythrose 4-phosphate + D-Fructose 6-phosphate. Reaction R08575 (tal), as in step 2 of module M00007.
8) D-Erythrose 4-phosphate + D-Xylulose 5-phosphate <=> D-Fructose 6-phosphate + D-Glyceraldehyde 3-phosphate. Reaction R01067 (tkt), as in step 1 of module M00007.
9) D-Fructose 6-phosphate <=> alpha-D-Glucose 6-phosphate. Reaction R13199 (pgi), as in step 2 of module M00001.
10) alpha-D-Glucose 6-phosphate <=> beta-D-Glucose 6-phosphate (R02739, EC 5.1.3.15, 5.3.1.9). Catalysed by glucose-6-phosphate 1-epimerase: LMS44_06510; glucose-6-phosphate isomerase: pgi.

## KDO2-lipid A biosynthesis, Raetz pathway, LpxL-LpxM type (module M00060, partly present)
1) UDP-N-acetyl-alpha-D-glucosamine <=> UDP-3-O-(3-hydroxytetradecanoyl)-N-acetylglucosamine. (3R)-3-Hydroxytetradecanoyl-[acyl-carrier protein] + UDP-N-acetyl-alpha-D-glucosamine <=> Acyl-carrier protein + UDP-3-O-(3-hydroxytetradecanoyl)-N-acetylglucosamine (R04567, EC 2.3.1.129). Catalysed by UDP-N-acetylglucosamine acyltransferase: lpxA (LMS44_02435).
2) UDP-3-O-(3-hydroxytetradecanoyl)-N-acetylglucosamine <=> UDP-3-O-(3-hydroxytetradecanoyl)-D-glucosamine. UDP-3-O-(3-hydroxytetradecanoyl)-N-acetylglucosamine + H2O <=> UDP-3-O-(3-hydroxytetradecanoyl)-D-glucosamine + Acetate (R04587, EC 3.5.1.108). Catalysed by UDP-3-O-[3-hydroxymyristoyl] N-acetylglucosamine deacetylase: lpxC (LMS44_08835).
3) UDP-3-O-(3-hydroxytetradecanoyl)-D-glucosamine <=> UDP-2,3-bis(3-hydroxytetradecanoyl)glucosamine. UDP-3-O-(3-hydroxytetradecanoyl)-D-glucosamine + (3R)-3-Hydroxytetradecanoyl-[acyl-carrier protein] <=> UDP-2,3-bis(3-hydroxytetradecanoyl)glucosamine + Acyl-carrier protein (R04550, EC 2.3.1.191). Catalysed by UDP-3-O-[3-hydroxymyristoyl] glucosamine N-acyltransferase: lpxD (LMS44_02425).
4) UDP-2,3-bis(3-hydroxytetradecanoyl)glucosamine <=> Lipid X. UDP-2,3-bis(3-hydroxytetradecanoyl)glucosamine + H2O <=> UMP + Lipid X (R04549, EC 3.6.1.54). Catalysed by UDP-2,3-diacylglucosamine hydrolase: LMS44_12045.
5) UDP-2,3-bis(3-hydroxytetradecanoyl)glucosamine + Lipid X <=> Lipid A disaccharide. UDP-2,3-bis(3-hydroxytetradecanoyl)glucosamine + Lipid X <=> UDP + Lipid A disaccharide (R04606, EC 2.4.1.182). Catalysed by lipid-A-disaccharide synthase: lpxB (LMS44_02440).
6) Lipid A disaccharide <=> 2,3,2'3'-Tetrakis(3-hydroxytetradecanoyl)-D-glucosaminyl-1,6-beta-D-glucosamine 1,4'-bisphosphate. ATP + Lipid A disaccharide <=> ADP + 2,3,2'3'-Tetrakis(3-hydroxytetradecanoyl)-D-glucosaminyl-1,6-beta-D-glucosamine 1,4'-bisphosphate (R04657, EC 2.7.1.130). Catalysed by tetraacyldisaccharide 4'-kinase: lpxK (LMS44_08900).
7) 2,3,2'3'-Tetrakis(3-hydroxytetradecanoyl)-D-glucosaminyl-1,6-beta-D-glucosamine 1,4'-bisphosphate <=> 3-Deoxy-D-manno-octulosonyl-lipid IV(A). 2,3,2'3'-Tetrakis(3-hydroxytetradecanoyl)-D-glucosaminyl-1,6-beta-D-glucosamine 1,4'-bisphosphate + CMP-3-deoxy-D-manno-octulosonate <=> 3-Deoxy-D-manno-octulosonyl-lipid IV(A) + CMP (R04658, EC 2.4.99.12). Catalysed by 3-deoxy-D-manno-octulosonic-acid transferase: waaA (LMS44_00100).
8) 3-Deoxy-D-manno-octulosonyl-lipid IV(A) <=> KDO2-lipid IVA. 3-Deoxy-D-manno-octulosonyl-lipid IV(A) + CMP-3-deoxy-D-manno-octulosonate <=> KDO2-lipid IVA + CMP (R05074, EC 2.4.99.13). Catalysed by 3-deoxy-D-manno-octulosonic-acid transferase: waaA.
9) KDO2-lipid IVA <=> Lauroyl-KDO2-lipid IV(A). Dodecanoyl-[acyl-carrier protein] + KDO2-lipid IVA <=> Lauroyl-KDO2-lipid IV(A) + Acyl-carrier protein (R05146, EC 2.3.1.241). Catalysed by Kdo2-lipid IVA lauroyltransferase/acyltransferase: LMS44_06040, lpxL (LMS44_16745).
10) Lauroyl-KDO2-lipid IV(A) <=> KDO2-lipid A. Reaction R05075. No gene is listed for this step.

## Reductive citrate cycle (Arnon-Buchanan cycle) (module M00173, partly present)
1) Acetyl-CoA <=> Pyruvate. Reaction R01196 or R10866. No gene is listed for this step.
2) Pyruvate <=> Phosphoenolpyruvate. ATP + Pyruvate + H2O <=> AMP + Phosphoenolpyruvate + Orthophosphate (R00199, EC 2.7.9.2). Catalysed by pyruvate, water dikinase: ppsA (LMS44_12380).
3) Phosphoenolpyruvate <=> Oxaloacetate. Orthophosphate + Oxaloacetate <=> H2O + Phosphoenolpyruvate + CO2 (R00345, EC 4.1.1.31). Catalysed by phosphoenolpyruvate carboxylase: ppc (LMS44_09230).
4) Oxaloacetate <=> (S)-Malate. Reaction R00342 (LMS44_07370), as in step 10 of module M00009.
5) (S)-Malate <=> Fumarate. Reaction R01082 (LMS44_11180, LMS44_12515), as in step 9 of module M00009.
6) Fumarate <=> Succinate. Reaction R02164 (sdhA, LMS44_06375, sdhC, sdhD, frdA, LMS44_19970, LMS44_19965, LMS44_19960), as in step 8 of module M00009.
7) Succinate <=> Succinyl-CoA. Reaction R00405 (sucD, sucC), as in step 7 of module M00009.
8) Succinyl-CoA <=> 2-Oxoglutarate. Reaction R01197. No gene is listed for this step.
9) 2-Oxoglutarate <=> Isocitrate. Reaction R00267 (LMS44_06625), as in step 3 of module M00009.
10) Isocitrate <=> cis-Aconitate. Reaction R01900 (acnB, acnA), as in step 2 of module M00009.
11) cis-Aconitate <=> Citrate. Reaction R01325 (acnB, acnA), as in step 2 of module M00009.
12) Citrate <=> (3S)-Citryl-CoA. Reaction R01322. No gene is listed for this step.
13) (3S)-Citryl-CoA <=> Oxaloacetate + Acetyl-CoA. Reaction R00354. No gene is listed for this step.

## Phenylacetate degradation, phenylaxetate => acetyl-CoA/succinyl-CoA (module M00878, partly present)
1) Phenylacetic acid <=> Phenylacetyl-CoA. ATP + Phenylacetic acid + CoA <=> AMP + Diphosphate + Phenylacetyl-CoA (R02539, EC 6.2.1.30). Catalysed by phenylacetate-CoA ligase: paaF (LMS44_21155).
2) Phenylacetyl-CoA <=> 2-(1,2-Epoxy-1,2-dihydrophenyl)acetyl-CoA. Phenylacetyl-CoA + Oxygen + NADPH + H+ <=> 2-(1,2-Epoxy-1,2-dihydrophenyl)acetyl-CoA + H2O + NADP+ (R09838, EC 1.14.13.149). Catalysed by ring-1,2-phenylacetyl-CoA epoxidase subunit PaaA: paaA (LMS44_21190); ring-1,2-phenylacetyl-CoA epoxidase subunit PaaB: paaB (LMS44_21195); ring-1,2-phenylacetyl-CoA epoxidase subunit PaaC: paaC (LMS44_21200); ring-1,2-phenylacetyl-CoA epoxidase subunit PaaD: paaJ (LMS44_21205); ring-1,2-phenylacetyl-CoA epoxidase subunit PaaE: paaK (LMS44_21210).
3) 2-(1,2-Epoxy-1,2-dihydrophenyl)acetyl-CoA <=> 2-Oxepin-2(3H)-ylideneacetyl-CoA (R09837, EC 5.3.3.18). Catalysed by 2-(1,2-epoxy-1,2-dihydrophenyl)acetyl-CoA isomerase: LMS44_11915, paaG (LMS44_21140).
4) 2-Oxepin-2(3H)-ylideneacetyl-CoA <=> 3-Oxo-5,6-dehydrosuberyl-CoA semialdehyde. 2-Oxepin-2(3H)-ylideneacetyl-CoA + H2O <=> 3-Oxo-5,6-dehydrosuberyl-CoA semialdehyde (R09836, EC 3.3.2.12). Catalysed by oxepin-CoA hydrolase / 3-oxo-5,6-dehydrosuberyl-CoA semialdehyde dehydrogenase: paaZ (LMS44_21215).
5) 3-Oxo-5,6-dehydrosuberyl-CoA semialdehyde <=> 3-Oxo-5,6-dehydrosuberyl-CoA. 3-Oxo-5,6-dehydrosuberyl-CoA semialdehyde + NADP+ + H2O <=> 3-Oxo-5,6-dehydrosuberyl-CoA + NADPH + H+ (R09820, EC 1.2.1.91). Catalysed by oxepin-CoA hydrolase / 3-oxo-5,6-dehydrosuberyl-CoA semialdehyde dehydrogenase: paaZ.
6) 3-Oxo-5,6-dehydrosuberyl-CoA <=> 5-Carboxy-2-pentenoyl-CoA. 3-Oxo-5,6-dehydrosuberyl-CoA + CoA <=> 5-Carboxy-2-pentenoyl-CoA + Acetyl-CoA (R09839, EC 2.3.1.223). Catalysed by 2-(1,2-epoxy-1,2-dihydrophenyl)acetyl-CoA isomerase: LMS44_11915, paaG.
7) 5-Carboxy-2-pentenoyl-CoA <=> (3S)-3-Hydroxyadipyl-CoA. 5-Carboxy-2-pentenoyl-CoA + H2O <=> (3S)-3-Hydroxyadipyl-CoA (R06942, EC 4.2.1.17). Catalysed by 3-hydroxyacyl-CoA dehydrogenase / enoyl-CoA hydratase / 3-hydroxybutyryl-CoA epimerase / enoyl-CoA isomerase: fadB.
8) (3S)-3-Hydroxyadipyl-CoA <=> 3-Oxoadipyl-CoA. (3S)-3-Hydroxyadipyl-CoA + NAD+ <=> 3-Oxoadipyl-CoA + NADH + H+ (R06941, EC 1.1.1.157, 1.1.1.35). Catalysed by 3-hydroxybutyryl-CoA dehydrogenase: LMS44_06075, LMS44_11955, LMS44_23010; 3-hydroxyacyl-CoA dehydrogenase / enoyl-CoA hydratase / 3-hydroxybutyryl-CoA epimerase / enoyl-CoA isomerase: fadB.
9) 3-Oxoadipyl-CoA <=> Succinyl-CoA. Succinyl-CoA + Acetyl-CoA <=> CoA + 3-Oxoadipyl-CoA (R00829, EC 2.3.1.16). Catalysed by acetyl-CoA acyltransferase: fadA.

## C5 isoprenoid biosynthesis, non-mevalonate pathway (module M00096, partly present)
1) D-Glyceraldehyde 3-phosphate + Pyruvate <=> 1-Deoxy-D-xylulose 5-phosphate. Pyruvate + D-Glyceraldehyde 3-phosphate <=> 1-Deoxy-D-xylulose 5-phosphate + CO2 (R05636, EC 2.2.1.7). Catalysed by 1-deoxy-D-xylulose-5-phosphate synthase: dxs (LMS44_22240).
2) 1-Deoxy-D-xylulose 5-phosphate <=> 2-C-Methyl-D-erythritol 4-phosphate. 2-C-Methyl-D-erythritol 4-phosphate + NADP+ <=> 1-Deoxy-D-xylulose 5-phosphate + NADPH + H+ (R05688, EC 1.1.1.267). Catalysed by 1-deoxy-D-xylulose-5-phosphate reductoisomerase: ispC (LMS44_02405).
3) 2-C-Methyl-D-erythritol 4-phosphate <=> 4-(Cytidine 5'-diphospho)-2-C-methyl-D-erythritol. 2-C-Methyl-D-erythritol 4-phosphate + CTP <=> 4-(Cytidine 5'-diphospho)-2-C-methyl-D-erythritol + Diphosphate (R05633, EC 2.7.7.60). Catalysed by 2-C-methyl-D-erythritol 4-phosphate cytidylyltransferase: ispD (LMS44_16790).
4) 4-(Cytidine 5'-diphospho)-2-C-methyl-D-erythritol <=> 2-Phospho-4-(cytidine 5'-diphospho)-2-C-methyl-D-erythritol. 4-(Cytidine 5'-diphospho)-2-C-methyl-D-erythritol + ATP <=> 2-Phospho-4-(cytidine 5'-diphospho)-2-C-methyl-D-erythritol + ADP (R05634, EC 2.7.1.148). Catalysed by 4-diphosphocytidyl-2-C-methyl-D-erythritol kinase: ispE (LMS44_15685).
5) 2-Phospho-4-(cytidine 5'-diphospho)-2-C-methyl-D-erythritol <=> 2-C-Methyl-D-erythritol 2,4-cyclodiphosphate. 2-Phospho-4-(cytidine 5'-diphospho)-2-C-methyl-D-erythritol <=> 2-C-Methyl-D-erythritol 2,4-cyclodiphosphate + CMP (R05637, EC 4.6.1.12). Catalysed by 2-C-methyl-D-erythritol 2,4-cyclodiphosphate synthase: ispF (LMS44_16785).
6) 2-C-Methyl-D-erythritol 2,4-cyclodiphosphate <=> 1-Hydroxy-2-methyl-2-butenyl 4-diphosphate. 2-C-Methyl-D-erythritol 2,4-cyclodiphosphate + 2 Reduced ferredoxin <=> 1-Hydroxy-2-methyl-2-butenyl 4-diphosphate + H2O + 2 Oxidized ferredoxin (R08689, EC 1.17.7.1). Catalysed by (E)-4-hydroxy-3-methylbut-2-enyl-diphosphate synthase: ispG (LMS44_03050). Alternatively: 1-Hydroxy-2-methyl-2-butenyl 4-diphosphate + H2O + Oxidized flavodoxin <=> 2-C-Methyl-D-erythritol 2,4-cyclodiphosphate + Reduced flavodoxin (R10859, EC 1.17.7.3). Catalysed by (E)-4-hydroxy-3-methylbut-2-enyl-diphosphate synthase: ispG.
7) 1-Hydroxy-2-methyl-2-butenyl 4-diphosphate <=> Isopentenyl diphosphate. 1-Hydroxy-2-methyl-2-butenyl 4-diphosphate + 2 Reduced ferredoxin + 2 H+ <=> Isopentenyl diphosphate + 2 Oxidized ferredoxin + H2O (R05884, EC 1.17.7.4). Catalysed by 4-hydroxy-3-methylbut-2-en-1-yl diphosphate reductase: ispH (LMS44_18785).
8) Isopentenyl diphosphate <=> Dimethylallyl diphosphate. Reaction R01123. No gene is listed for this step.

## Pimeloyl-ACP biosynthesis, BioC-BioH pathway, malonyl-ACP => pimeloyl-ACP (module M00572, partly present)
1) Malonyl-[acyl-carrier protein] <=> Malonyl-[acp] methyl ester. S-Adenosyl-L-methionine + Malonyl-[acyl-carrier protein] <=> S-Adenosyl-L-homocysteine + Malonyl-[acp] methyl ester (R09543, EC 2.1.1.197). Catalysed by malonyl-CoA O-methyltransferase: bioC (LMS44_02875).
2) Malonyl-[acp] methyl ester <=> 3-Ketoglutaryl-[acp] methyl ester. Malonyl-[acp] methyl ester + Malonyl-[acyl-carrier protein] <=> 3-Ketoglutaryl-[acp] methyl ester + CO2 + Acyl-carrier protein (R10115, EC 2.3.1.179, 2.3.1.41). Catalysed by 3-oxoacyl-[acyl-carrier-protein] synthase I: fabB; 3-oxoacyl-[acyl-carrier-protein] synthase II: fabF.
3) 3-Ketoglutaryl-[acp] methyl ester <=> 3-Hydroxyglutaryl-[acp] methyl ester. 3-Ketoglutaryl-[acp] methyl ester + NADPH + H+ <=> 3-Hydroxyglutaryl-[acp] methyl ester + NADP+ (R10116, EC 1.1.1.100). Catalysed by 3-oxoacyl-[acyl-carrier protein] reductase: fabG, LMS44_10050, LMS44_19270, LMS44_21425, LMS44_23070.
4) 3-Hydroxyglutaryl-[acp] methyl ester <=> Enoylglutaryl-[acp] methyl ester. 3-Hydroxyglutaryl-[acp] methyl ester <=> Enoylglutaryl-[acp] methyl ester + H2O (R10117, EC 4.2.1.59). Catalysed by 3-hydroxyacyl-[acyl-carrier-protein] dehydratase: fabZ.
5) Enoylglutaryl-[acp] methyl ester <=> Glutaryl-[acp] methyl ester. Reaction R10118. No gene is listed for this step.
6) Glutaryl-[acp] methyl ester <=> 3-Ketopimeloyl-[acp] methyl ester. Glutaryl-[acp] methyl ester + Malonyl-[acyl-carrier protein] <=> 3-Ketopimeloyl-[acp] methyl ester + CO2 + Acyl-carrier protein (R10119, EC 2.3.1.179, 2.3.1.41). Catalysed by 3-oxoacyl-[acyl-carrier-protein] synthase I: fabB; 3-oxoacyl-[acyl-carrier-protein] synthase II: fabF.
7) 3-Ketopimeloyl-[acp] methyl ester <=> 3-Hydroxypimeloyl-[acp] methyl ester. 3-Ketopimeloyl-[acp] methyl ester + NADPH + H+ <=> 3-Hydroxypimeloyl-[acp] methyl ester + NADP+ (R10120, EC 1.1.1.100). Catalysed by 3-oxoacyl-[acyl-carrier protein] reductase: fabG, LMS44_10050, LMS44_19270, LMS44_21425, LMS44_23070.
8) 3-Hydroxypimeloyl-[acp] methyl ester <=> Enoylpimeloyl-[acp] methyl ester. 3-Hydroxypimeloyl-[acp] methyl ester <=> Enoylpimeloyl-[acp] methyl ester + H2O (R10121, EC 4.2.1.59). Catalysed by 3-hydroxyacyl-[acyl-carrier-protein] dehydratase: fabZ.
9) Enoylpimeloyl-[acp] methyl ester <=> Pimeloyl-[acyl-carrier protein] methyl ester. Reaction R10122. No gene is listed for this step.
10) Pimeloyl-[acyl-carrier protein] methyl ester <=> Pimeloyl-[acyl-carrier protein]. Pimeloyl-[acyl-carrier protein] methyl ester + H2O <=> Pimeloyl-[acyl-carrier protein] + Methanol (R09725, EC 3.1.1.85). Catalysed by pimeloyl-[acyl-carrier protein] methyl ester esterase: LMS44_02880.

## Ubiquinone biosynthesis, O2-independent, prokaryotes, chorismate (+ polyprenyl-PP) => ubiquinol (module M00989, partly present)
1) Chorismate <=> 4-Hydroxybenzoate. Reaction R01302 (LMS44_23490), as in step 1 of module M00117.
2) 4-Hydroxybenzoate + all-trans-Polyprenyl diphosphate <=> 4-Hydroxy-3-polyprenylbenzoate. Reaction R05000 (ubiA), as in step 2 of module M00117.
3) 4-Hydroxy-3-polyprenylbenzoate <=> 2-Polyprenylphenol. Reaction R04985 (ubiD, LMS44_13020), as in step 3 of module M00117.
4) 2-Polyprenylphenol <=> 2-Polyprenyl-6-hydroxyphenol. 2-Polyprenylphenol + Prephenate + Acceptor <=> 2-Polyprenyl-6-hydroxyphenol + Phenylpyruvate + CO2 + Reduced acceptor (R13439, EC 1.97.1.15). Catalysed by 2-(all-trans-polyprenyl)phenol 6-hydroxylase (prephenate) UbiU: LMS44_10925; 2-(all-trans-polyprenyl)phenol 6-hydroxylase (prephenate) UbiV: LMS44_10920.
5) 2-Polyprenyl-6-hydroxyphenol <=> 2-Polyprenyl-6-methoxyphenol. Reaction R08769 (ubiG), as in step 5 of module M00117.
6) 2-Polyprenyl-6-methoxyphenol <=> 2-Methoxy-6-all-trans-polyprenyl-1,4-benzoquinol. 2-Polyprenyl-6-methoxyphenol + Prephenate + Acceptor <=> 2-Methoxy-6-all-trans-polyprenyl-1,4-benzoquinol + Phenylpyruvate + CO2 + Reduced acceptor (R13440, EC 1.97.1.15). Catalysed by 2-(all-trans-polyprenyl)phenol 6-hydroxylase (prephenate) UbiU: LMS44_10925; 2-(all-trans-polyprenyl)phenol 6-hydroxylase (prephenate) UbiV: LMS44_10920.
7) 2-Methoxy-6-all-trans-polyprenyl-1,4-benzoquinol <=> 5-Methoxy-2-methyl-3-(all-trans-polyprenyl)benzene-1,4-diol. Reaction R09737 (ubiE), as in step 7 of module M00117.
8) 5-Methoxy-2-methyl-3-(all-trans-polyprenyl)benzene-1,4-diol <=> 3-Demethylubiquinol. 5-Methoxy-2-methyl-3-(all-trans-polyprenyl)benzene-1,4-diol + Prephenate + Acceptor <=> 3-Demethylubiquinol + Phenylpyruvate + CO2 + Reduced acceptor (R13441, EC 1.97.1.15). Catalysed by 2-(all-trans-polyprenyl)phenol 6-hydroxylase (prephenate) UbiU: LMS44_10925; 2-(all-trans-polyprenyl)phenol 6-hydroxylase (prephenate) UbiV: LMS44_10920.
9) 3-Demethylubiquinol <=> Ubiquinol. Reaction R12657 (ubiG), as in step 9 of module M00117.

## PreQ1 biosynthesis, GTP => 7-Aminomethyl-7-deazaguanine (module M00988, partly present)
1) GTP <=> Formamidopyrimidine nucleoside triphosphate. Reaction R00428 (folE, LMS44_20880), as in step 1 of module M00126.
2) Formamidopyrimidine nucleoside triphosphate <=> 2,5-Diaminopyrimidine nucleoside triphosphate. Reaction R05046 (folE, LMS44_20880), as in step 2 of module M00126.
3) 2,5-Diaminopyrimidine nucleoside triphosphate <=> 2,5-Diamino-6-(5'-triphosphoryl-3',4'-trihydroxy-2'-oxopentyl)-amino-4-oxopyrimidine. Reaction R05048 (folE, LMS44_20880), as in step 3 of module M00126.
4) 2,5-Diamino-6-(5'-triphosphoryl-3',4'-trihydroxy-2'-oxopentyl)-amino-4-oxopyrimidine <=> 7,8-Dihydroneopterin 3'-triphosphate. Reaction R04639 (folE, LMS44_20880), as in step 4 of module M00126.
5) 7,8-Dihydroneopterin 3'-triphosphate <=> 6-Carboxy-5,6,7,8-tetrahydropterin. Reaction R09959. No gene is listed for this step.
6) 6-Carboxy-5,6,7,8-tetrahydropterin <=> 7-Carboxy-7-carbaguanine. 6-Carboxy-5,6,7,8-tetrahydropterin <=> 7-Carboxy-7-carbaguanine + Ammonia (R10002, EC 4.3.99.3). Catalysed by 7-carboxy-7-deazaguanine synthase: queE (LMS44_12335).
7) 7-Carboxy-7-carbaguanine <=> 7-Cyano-7-carbaguanine. 2 ATP + Ammonia + 7-Carboxy-7-carbaguanine <=> 2 AMP + 2 Diphosphate + 7-Cyano-7-carbaguanine (R09978, EC 6.3.4.20). Catalysed by 7-cyano-7-deazaguanine synthase: queC (LMS44_12330).
8) 7-Cyano-7-carbaguanine <=> 7-Aminomethyl-7-carbaguanine. 7-Aminomethyl-7-carbaguanine + 2 NADP+ <=> 7-Cyano-7-carbaguanine + 2 NADPH + 2 H+ (R07605, EC 1.7.1.13). Catalysed by 7-cyano-7-deazaguanine reductase: queF (LMS44_06810).

## Formaldehyde assimilation, serine pathway (module M00346, partly present)
1) Glycine <=> L-Serine. Reaction R00945 (LMS44_06930, LMS44_21000), as in step 4 of module M00975.
2) L-Serine <=> Hydroxypyruvate. Reaction R00588. No gene is listed for this step.
3) Hydroxypyruvate <=> D-Glycerate. D-Glycerate + NAD+ <=> Hydroxypyruvate + NADH + H+ (R01388, EC 1.1.1.29, 1.1.1.81). Catalysed by glycerate dehydrogenase: LMS44_11210; glyoxylate/hydroxypyruvate reductase: LMS44_05595, LMS44_16960.
4) D-Glycerate <=> 2-Phospho-D-glycerate. D-Glycerate + ATP <=> 2-Phospho-D-glycerate + ADP (R08572, EC 2.7.1.165). Catalysed by glycerate 2-kinase: LMS44_09540, LMS44_18010.
5) 2-Phospho-D-glycerate <=> Phosphoenolpyruvate. Reaction R00658 (eno), as in step 9 of module M00001.
6) Phosphoenolpyruvate <=> Oxaloacetate. Reaction R00345 (ppc), as in step 3 of module M00173.
7) Oxaloacetate <=> (S)-Malate. Reaction R00342 (LMS44_07370), as in step 10 of module M00009.
8) (S)-Malate <=> L-Malyl-CoA. Reaction R01256. No gene is listed for this step.
9) L-Malyl-CoA <=> Glyoxylate. Reaction R00473. No gene is listed for this step.
